One subsystem of Lactobacillus acetotolerans strain UBA4946 (Tjmoutinho/Lactobacillus), a genome-scale metabolic model of Lactobacillus acetotolerans: 12 reactions and 9 genes.
The model file names no subsystems; reactions are grouped by the subsystem or pathway that their identifiers have in BiGG, VMH, KEGG or MetaCyc, so a group may be only a fragment of its pathway.

- CDPparatose <-> CDPtyvelose in the cytosol. CDP-3,6-dideoxy-D-glucose 2-epimerase (EC 5.1.3.10), encoded by 1600_._15_._peg_._1073 or 1600_._15_._peg_._571.
- H2O + N-Acetyl-D-glucosamine 6-phosphate <-> Acetate + D-Glucosamine phosphate in the cytosol. N-Acetyl-D-glucosamine-6-phosphate amidohydrolase (EC 3.5.1.25), encoded by 1600_._15_._peg_._826.
- H2O + D-Glucosamine phosphate -> NH3 + D-fructose-6-phosphate in the cytosol. D-glucosamine-6-phosphate aminohydrolase (ketol isomerizing) (EC 3.5.99.6), encoded by 1600_._15_._peg_._1204.
- D-Glucosamine1-phosphate <-> D-Glucosamine phosphate in the cytosol. D-Glucosamine 1-phosphate 1,6-phosphomutase (EC 5.4.2.10), encoded by 1600_._15_._peg_._97.
- NADP + UDP-MurNAc <-> NADPH + H+ + UDP-N-acetylglucosamine enolpyruvate in the cytosol. UDP-N-acetylmuramate:NADP+ oxidoreductase (EC 1.1.1.158, 1.3.1.98), encoded by 1600_._15_._peg_._474.
- Acetyl-CoA + D-Glucosamine1-phosphate -> CoA + H+ + N-Acetyl-D-glucosamine1-phosphate in the cytosol. Acetyl-CoA:D-glucosamine-1-phosphate N-acetyltransferase (EC 2.3.1.157), encoded by 1600_._15_._peg_._723 and 1600_._15_._peg_._723.
- UTP + N-Acetyl-D-glucosamine1-phosphate <-> PPi + UDP-N-acetylglucosamine in the cytosol. UTP:N-acetyl-alpha-D-glucosamine-1-phosphate uridylyltransferase (EC 2.7.7.23), encoded by 1600_._15_._peg_._723 and 1600_._15_._peg_._723.
- H2O + UDP-N-acetylglucosamine -> UDP + N-Acetyl-D-mannosamine in the cytosol. UDP-N-acetyl-D-glucosamine 2-epimerase (EC 3.2.1.183, 5.1.3.14), encoded by 1600_._15_._peg_._1073 or 1600_._15_._peg_._571.
- UDP-N-acetylglucosamine <-> UDP-N-acetyl-D-galactosamine in the cytosol. UDP-N-acetyl-D-glucosamine 4-epimerase (EC 5.1.3.2, 5.1.3.7), encoded by 1600_._15_._peg_._1361.
- UDP-N-acetylglucosamine <-> UDP-N-acetyl-D-mannosamine in the cytosol. UDP-N-acetyl-D-glucosamine 2-epimerase (EC 5.1.3.14), encoded by 1600_._15_._peg_._1073 or 1600_._15_._peg_._571.
- UDP-N-acetylglucosamine + Phosphoenolpyruvate -> Phosphate + UDP-N-acetylglucosamine enolpyruvate in the cytosol. Phosphoenolpyruvate:UDP-N-acetyl-D-glucosamine 1-carboxyvinyl-transferase (EC 2.5.1.7), no gene assigned.
- ATP + D-Galacturonate <-> ADP + H+ + D-Galacturonate 1-phosphate in the cytosol. ATP:D-galacturonate 1-phosphotransferase (EC 2.7.1.44), encoded by 1600_._15_._peg_._771.

Subsystem: Amino sugar and nucleotide sugar metabolism